A KEGG organism pathway
Organism: Thermococcus gorgonarius (Prokaryotes > Archaea > Methanobacteriota > Thermococcus)
Genes are placed on KEGG's reference pathway by orthology. The organism may not use every step.

Reaction sequence 1
1. UMP <=> UDP. ATP + UMP <=> ADP + UDP (R00158, EC 2.7.4.22). Catalysed by uridylate kinase: A3K92_06930.
2. UDP <=> UTP. ATP + UDP <=> ADP + UTP (R00156, EC 2.7.4.6). Catalysed by nucleoside-diphosphate kinase: A3K92_01825.
3. UTP => CTP. ATP + UTP + Ammonia <=> ADP + Orthophosphate + CTP (R00571, EC 6.3.4.2). Catalysed by CTP synthase: pyrG (A3K92_03220). Alternatively: ATP + UTP + L-Glutamine + H2O <=> ADP + Orthophosphate + CTP + L-Glutamate (R00573, EC 6.3.4.2). Catalysed by CTP synthase: pyrG.
4. CTP <=> CDP. ATP + CDP <=> ADP + CTP (R00570, EC 2.7.4.6). Catalysed by nucleoside-diphosphate kinase: A3K92_01825.

Reaction sequence 2
1. IMP => N6-(1,2-Dicarboxyethyl)-AMP. GTP + IMP + L-Aspartate <=> GDP + Orthophosphate + N6-(1,2-Dicarboxyethyl)-AMP (R01135, EC 6.3.4.4). Catalysed by adenylosuccinate synthase: A3K92_05680.
2. N6-(1,2-Dicarboxyethyl)-AMP => AMP. N6-(1,2-Dicarboxyethyl)-AMP <=> Fumarate + AMP (R01083, EC 4.3.2.2). Catalysed by adenylosuccinate lyase: A3K92_02735.
3. AMP <=> ADP. ATP + AMP <=> 2 ADP (R00127, EC 2.7.4.3). Catalysed by adenylate kinase: A3K92_00770, A3K92_01590, A3K92_05700; adenylate kinase: A3K92_02305.
4. ADP <=> ATP. ATP + NDP <=> ADP + Nucleoside triphosphate (R00331, EC 2.7.4.6). Catalysed by nucleoside-diphosphate kinase: A3K92_01825.

Reaction sequence 3
1. ADP => dADP. dADP + Thioredoxin disulfide + H2O <=> Thioredoxin + ADP (R02017, EC 1.17.4.1). Catalysed by ribonucleoside-diphosphate reductase alpha chain: A3K92_07425.
2. dADP <=> dATP. ATP + dADP <=> ADP + dATP (R01137, EC 2.7.4.6). Catalysed by nucleoside-diphosphate kinase: A3K92_01825.
3. New starting compound: GDP => dGDP. dGDP + Thioredoxin disulfide + H2O <=> GDP + Thioredoxin (R02019, EC 1.17.4.1). Catalysed by ribonucleoside-diphosphate reductase alpha chain: A3K92_07425.
4. dGDP <=> dGTP. ATP + dGDP <=> ADP + dGTP (R01857, EC 2.7.4.6). Catalysed by nucleoside-diphosphate kinase: A3K92_01825.
5. New starting compound: CDP => dCDP. dCDP + Thioredoxin disulfide + H2O <=> Thioredoxin + CDP (R02024, EC 1.17.4.1). Catalysed by ribonucleoside-diphosphate reductase alpha chain: A3K92_07425.
6. dCDP <=> dCTP. ATP + dCDP <=> ADP + dCTP (R02326, EC 2.7.4.6). Catalysed by nucleoside-diphosphate kinase: A3K92_01825.
7. New starting compound: UDP <=> dUDP. dUDP + Thioredoxin disulfide + H2O <=> Thioredoxin + UDP (R02018, EC 1.17.4.1). Catalysed by ribonucleoside-diphosphate reductase alpha chain: A3K92_07425.
8. dUDP <=> dUTP. ATP + dUDP <=> ADP + dUTP (R02331, EC 2.7.4.6). Catalysed by nucleoside-diphosphate kinase: A3K92_01825.

Reaction sequence 4 (genes listed for only part of it)
1. UDP <=> dUDP. Reaction R02018 (A3K92_07425), as in step 7 of reaction sequence 3.
2. dUDP <=> dUTP. Reaction R02331 (A3K92_01825), as in step 8 of reaction sequence 3.
3. dUTP => dUMP. Reaction R02100. No gene is listed for this step.
4. dUMP => dTMP. 5,10-Methylenetetrahydrofolate + dUMP + NADPH + H+ <=> Tetrahydrofolate + dTMP + NADP+ (R06613, EC 2.1.1.148). Catalysed by thymidylate synthase (FAD): A3K92_05470.
5. dTMP => dTDP. ATP + dTMP <=> ADP + dTDP (R02094, EC 2.7.4.9). Catalysed by dTMP kinase: A3K92_01230.
6. dTDP <=> dTTP. ATP + dTDP <=> ADP + dTTP (R02093, EC 2.7.4.6). Catalysed by nucleoside-diphosphate kinase: A3K92_01825.

Reaction sequence 5 (genes listed for only part of it)
1. IMP => Xanthosine 5'-phosphate. IMP + NAD+ + H2O <=> Xanthosine 5'-phosphate + NADH + H+ (R01130, EC 1.1.1.205). Catalysed by IMP dehydrogenase: A3K92_06745.
2. Xanthosine 5'-phosphate => GMP. ATP + Xanthosine 5'-phosphate + Ammonia <=> AMP + Diphosphate + GMP (R01230, EC 6.3.5.2). Catalysed by GMP synthase (glutamine-hydrolysing): A3K92_06685, A3K92_06700. Alternatively: ATP + Xanthosine 5'-phosphate + L-Glutamine + H2O <=> AMP + Diphosphate + GMP + L-Glutamate (R01231, EC 6.3.5.2). Catalysed by GMP synthase (glutamine-hydrolysing): A3K92_06685, A3K92_06700.
3. GMP <=> GDP. Reaction R00332. No gene is listed for this step.
4. GDP <=> GTP. ATP + GDP <=> ADP + GTP (R00330, EC 2.7.4.6). Catalysed by nucleoside-diphosphate kinase: A3K92_01825.

Further reactions
* IMP => Inosine. IMP + H2O <=> Inosine + Orthophosphate (R01126, EC 3.1.3.5). Catalysed by 5'/3'-nucleotidase: A3K92_02965.
* AMP => Adenosine. AMP + H2O <=> Adenosine + Orthophosphate (R00183, EC 3.1.3.5). Catalysed by 5'/3'-nucleotidase: A3K92_02965.
* GMP => Guanosine. GMP + H2O <=> Guanosine + Orthophosphate (R01227, EC 3.1.3.5). Catalysed by 5'/3'-nucleotidase: A3K92_02965.
* Guanosine <=> Guanine. Guanosine + Orthophosphate <=> Guanine + alpha-D-Ribose 1-phosphate (R02147, EC 2.4.2.15). Catalysed by guanosine phosphorylase: A3K92_01065.
* AMP => Adenine. AMP + Orthophosphate <=> Adenine + D-Ribose 1,5-bisphosphate (R10836, EC 2.4.2.57). Catalysed by AMP phosphorylase: A3K92_01245.
* dGMP => Deoxyguanosine. dGMP + H2O <=> Deoxyguanosine + Orthophosphate (R01968, EC 3.1.3.5). Catalysed by 5'/3'-nucleotidase: A3K92_02965.
* Uracil => UMP. UMP + Diphosphate <=> Uracil + 5-Phospho-alpha-D-ribose 1-diphosphate (R00966, EC 2.4.2.9). Catalysed by uracil phosphoribosyltransferase: A3K92_04955.
* UMP => Uridine. UMP + H2O <=> Uridine + Orthophosphate (R00963, EC 3.1.3.5). Catalysed by 5'/3'-nucleotidase: A3K92_02965.
* UMP => Uracil. UMP + Orthophosphate <=> Uracil + D-Ribose 1,5-bisphosphate (R10838, EC 2.4.2.57). Catalysed by AMP phosphorylase: A3K92_01245.
* Uridine <=> Uracil. Uridine + Orthophosphate <=> Uracil + alpha-D-Ribose 1-phosphate (R01876, EC 2.4.2.3). Catalysed by uridine phosphorylase: A3K92_01350.
* CMP => Cytidine. CMP + H2O <=> Cytidine + Orthophosphate (R00511, EC 3.1.3.5). Catalysed by 5'/3'-nucleotidase: A3K92_02965.
* Cytidine => CMP. ATP + Cytidine <=> ADP + CMP (R00513, EC 2.7.1.213). Catalysed by cytidine kinase: A3K92_08745.
* CMP <=> CDP. ATP + CMP <=> ADP + CDP (R00512, EC 2.7.4.25). Catalysed by CMP/dCMP kinase: A3K92_00785.
* CMP => Cytosine. CMP + Orthophosphate <=> Cytosine + D-Ribose 1,5-bisphosphate (R10837, EC 2.4.2.57). Catalysed by AMP phosphorylase: A3K92_01245.
* dCMP => dUMP. dCMP + H2O <=> dUMP + Ammonia (R01663, EC 3.5.4.12). Catalysed by dCMP deaminase: A3K92_06050.
* dUMP => dUDP. ATP + dUMP <=> ADP + dUDP (R02098, EC 2.7.4.9). Catalysed by dTMP kinase: A3K92_01230.
* dUMP => Deoxyuridine. dUMP + H2O <=> Deoxyuridine + Orthophosphate (R02102, EC 3.1.3.5). Catalysed by 5'/3'-nucleotidase: A3K92_02965.
* Deoxyuridine => dUMP. ATP + Deoxyuridine <=> ADP + dUMP (R02099, EC 2.7.1.21). Catalysed by thymidine kinase: A3K92_06770.
* dCMP => Deoxycytidine. dCMP + H2O <=> Deoxycytidine + Orthophosphate (R01664, EC 3.1.3.5). Catalysed by 5'/3'-nucleotidase: A3K92_02965.
* dCMP <=> dCDP. ATP + dCMP <=> ADP + dCDP (R01665, EC 2.7.4.25). Catalysed by CMP/dCMP kinase: A3K92_00785.
* dCTP => dUTP. dCTP + H2O <=> dUTP + Ammonia (R02325, EC 3.5.4.13). Catalysed by dCTP deaminase: A3K92_07735.
* dTMP => Thymidine. dTMP + H2O <=> Thymidine + Orthophosphate (R01569, EC 3.1.3.5). Catalysed by 5'/3'-nucleotidase: A3K92_02965.
* Thymidine => dTMP. ATP + Thymidine <=> ADP + dTMP (R01567, EC 2.7.1.21). Catalysed by thymidine kinase: A3K92_06770.
* dTTP => dTMP. dTTP + H2O <=> dTMP + Diphosphate (R11323, EC 3.6.1.-). Catalysed by nucleoside triphosphate pyrophosphatase: A3K92_00955.
* Xanthosine 5'-phosphate => Xanthosine. Xanthosine 5'-phosphate + H2O <=> Xanthosine + Orthophosphate (R02719, EC 3.1.3.5). Catalysed by 5'/3'-nucleotidase: A3K92_02965.
* ATP => ADP. ATP + H2O <=> ADP + Orthophosphate (R00086, EC 3.6.1.15). Catalysed by nucleoside-triphosphatase: A3K92_02750.
* UTP => UMP. UTP + H2O <=> UMP + Diphosphate (R00662, EC 3.6.1.-). Catalysed by nucleoside triphosphate pyrophosphatase: A3K92_00955.
* CTP => CMP. CTP + H2O <=> CMP + Diphosphate (R00515, EC 3.6.1.-). Catalysed by nucleoside triphosphate pyrophosphatase: A3K92_00955.
* XTP => Xanthosine 5'-phosphate. XTP + H2O <=> Xanthosine 5'-phosphate + Diphosphate (R02720, EC 3.6.1.66). Catalysed by XTP/dITP diphosphohydrolase: A3K92_08845.
* dIDP <=> dITP. ATP + dIDP <=> ADP + dITP (R03530, EC 2.7.4.6). Catalysed by nucleoside-diphosphate kinase: A3K92_01825.
* dITP => 2'-Deoxyinosine 5'-phosphate. dITP + H2O <=> 2'-Deoxyinosine 5'-phosphate + Diphosphate (R03531, EC 3.6.1.66). Catalysed by XTP/dITP diphosphohydrolase: A3K92_08845.
* 2'-Deoxyinosine 5'-phosphate => Deoxyinosine. 2'-Deoxyinosine 5'-phosphate + H2O <=> Deoxyinosine + Orthophosphate (R12958, EC 3.1.3.5). Catalysed by 5'/3'-nucleotidase: A3K92_02965.
* XTP => XDP. XTP + H2O <=> XDP + Orthophosphate (R12589, EC 3.6.1.73). Catalysed by inosine/xanthosine triphosphatase: yjjX (A3K92_06385).
* ITP => IDP. ITP + H2O <=> IDP + Orthophosphate (R00719, EC 3.6.1.73). Catalysed by inosine/xanthosine triphosphatase: yjjX.
* IDP <=> ITP. ATP + IDP <=> ADP + ITP (R00722, EC 2.7.4.6). Catalysed by nucleoside-diphosphate kinase: A3K92_01825.
* dAMP <=> dADP. ATP + dAMP <=> ADP + dADP (R01547, EC 2.7.4.3). Catalysed by adenylate kinase: A3K92_00770, A3K92_01590, A3K92_05700; adenylate kinase: A3K92_02305.
* dAMP => Deoxyadenosine. dAMP + H2O <=> Deoxyadenosine + Orthophosphate (R02088, EC 3.1.3.5). Catalysed by 5'/3'-nucleotidase: A3K92_02965.

The pathway described above: Nucleotide metabolism - Thermococcus gorgonarius
KEGG pathway tgg01232
Class: Pathway map

Modules complete in this genome
* Adenine ribonucleotide biosynthesis, IMP => ADP,ATP (M00049)
* Pyrimidine ribonucleotide biosynthesis, UMP => UDP/UTP,CDP/CTP (M00052)
